One subsystem of Gut microbiome atlas model msp_1331, a genome-scale metabolic model of Hafnia paralvei (metagenomic species pangenome msp_1331): 3 reactions.
The model file names no subsystems; reactions are grouped by the subsystem or pathway that their identifiers have in BiGG, VMH, KEGG or MetaCyc, so a group may be only a fragment of its pathway.

- 2 NADPH + 2 H+ + Trinitrotoluene → H2O + 2 NADP + 4-Hydroxylamino-2,6-dinitrotoluene in the cytosol. rxn07804 (EC 1.-.-.-), no gene assigned.
- 2 NADH + 2 H+ + Trinitrotoluene → H2O + 2 NAD + 4-Hydroxylamino-2,6-dinitrotoluene in the cytosol. rxn07807 (EC 1.-.-.-), no gene assigned.
- 2 NADH + 2 H+ + Trinitrotoluene ⇌ H2O + 2 NAD + 2-Hydroxylamino-4,6-dinitrotoluene in the cytosol. rxn07832 (EC 1.-.-.-), no gene assigned.

Subsystem: Nitrotoluene degradation